Glycerolipid metabolism - Leifsonia sp. McL0608
KEGG pathway leil00561
Organism: Leifsonia sp. McL0608 (Prokaryotes > Bacteria > Actinomycetota > Leifsonia)
Genes are placed on KEGG's reference pathway by orthology. The organism may not use every step.
Only part of this genome's gene assignments is listed here.
Class: Metabolism > Lipid metabolism

Reactions
- Glycerol => sn-Glycerol 3-phosphate. ATP + Glycerol <=> ADP + sn-Glycerol 3-phosphate (R00847, EC 2.7.1.30). Catalysed by glycerol kinase: glpK (AAYO93_04250).
